One subsystem of Frigoribacterium sp. Leaf164 (dtriadis/ModelSEEDpy), a genome-scale metabolic model of Frigoribacterium sp. Leaf164: 3 reactions and 3 genes.
The model file names no subsystems; reactions are grouped by the subsystem or pathway that their identifiers have in BiGG, VMH, KEGG or MetaCyc, so a group may be only a fragment of its pathway.

- Sedoheptulose 1,7-bisphosphate <-> Glycerone-phosphate + D-Erythrose4-phosphate in the cytosol. Sedoheptulose 1,7-bisphosphate D-glyceraldehyde-3-phosphate-lyase (EC 4.1.2.-, 4.1.2.13), encoded by ASF82_RS09970.
- Phosphate + D-fructose-6-phosphate <-> H2O + Acetylphosphate + D-Erythrose4-phosphate in the cytosol. D-fructose-6-phosphate D-erythrose-4-phosphate-lyase (adding phosphate; acetyl-phosphate-forming) (EC 4.1.2.22), encoded by ASF82_RS08495.
- D-fructose-6-phosphate + Glyceraldehyde3-phosphate <-> D-Xylulose5-phosphate + D-Erythrose4-phosphate in the cytosol. D-Fructose 6-phosphate:D-glyceraldehyde-3-phosphate glycolaldehyde transferase (EC 2.2.1.1), encoded by ASF82_RS06350.

Subsystem: Carbon fixation in photosynthetic organisms